Galactose metabolism in Bacteroides nov ERR1022456
Subsystem of AGORA2 Bacteroides nov ERR1022456, a genome-scale metabolic model of Bacteroides nov ERR1022456, version 2.01. It holds 4 reactions and 26 genes.

1. UTP-Glucose-1-Phosphate Uridylyltransferase, EC 2.7.7.9
   D-Glucose 1-phosphate + proton + UTP <-> Diphosphate + UDPglucose  (cytosol)

2. UDPglucose 4-Epimerase, EC 5.1.3.2
   UDPglucose <-> UDP-D-galactose(2-)  (cytosol)
   Genes: ERR1022456.contigs.RAST.CDS.258 or ERR1022456.contigs.RAST.CDS.2860 or ERR1022456.contigs.RAST.CDS.93

3. b-galactosidase, EC 3.2.1.23
   Water + Lactose -> D-Galactose + D-glucose  (cytosol)
   Genes: ERR1022456.contigs.RAST.CDS.447 or ERR1022456.contigs.RAST.CDS.1893 or ERR1022456.contigs.RAST.CDS.359 or ERR1022456.contigs.RAST.CDS.1976 or ERR1022456.contigs.RAST.CDS.4001 or ERR1022456.contigs.RAST.CDS.413 or ERR1022456.contigs.RAST.CDS.4002 or ERR1022456.contigs.RAST.CDS.2470 or ERR1022456.contigs.RAST.CDS.2366 or ERR1022456.contigs.RAST.CDS.1973 or ERR1022456.contigs.RAST.CDS.3462 or ERR1022456.contigs.RAST.CDS.3913 or ERR1022456.contigs.RAST.CDS.2027 or ERR1022456.contigs.RAST.CDS.554 or ERR1022456.contigs.RAST.CDS.4000 or ERR1022456.contigs.RAST.CDS.3904 or ERR1022456.contigs.RAST.CDS.1573 or ERR1022456.contigs.RAST.CDS.1894 or ERR1022456.contigs.RAST.CDS.690 or ERR1022456.contigs.RAST.CDS.3673 or ERR1022456.contigs.RAST.CDS.1895 or ERR1022456.contigs.RAST.CDS.1886

4. Galactokinase, EC 2.7.1.6
   ATP + D-Galactose -> ADP + D-galactopyranose 1-phosphate + proton  (cytosol)
   Genes: ERR1022456.contigs.RAST.CDS.2764

Genes: ERR1022456.contigs.RAST.CDS.2764, ERR1022456.contigs.RAST.CDS.447, ERR1022456.contigs.RAST.CDS.1893, ERR1022456.contigs.RAST.CDS.359, ERR1022456.contigs.RAST.CDS.1976, ERR1022456.contigs.RAST.CDS.4001, ERR1022456.contigs.RAST.CDS.413, ERR1022456.contigs.RAST.CDS.4002, ERR1022456.contigs.RAST.CDS.2470, ERR1022456.contigs.RAST.CDS.2366, ERR1022456.contigs.RAST.CDS.1973, ERR1022456.contigs.RAST.CDS.3462, ERR1022456.contigs.RAST.CDS.3913, ERR1022456.contigs.RAST.CDS.2027, ERR1022456.contigs.RAST.CDS.554, ERR1022456.contigs.RAST.CDS.4000, ERR1022456.contigs.RAST.CDS.3904, ERR1022456.contigs.RAST.CDS.1573, ERR1022456.contigs.RAST.CDS.1894, ERR1022456.contigs.RAST.CDS.690, ERR1022456.contigs.RAST.CDS.3673, ERR1022456.contigs.RAST.CDS.1895, ERR1022456.contigs.RAST.CDS.1886, ERR1022456.contigs.RAST.CDS.258, ERR1022456.contigs.RAST.CDS.2860, ERR1022456.contigs.RAST.CDS.93